One subsystem of GCA_003315195.1 (dienerlab/2026_strain_course), a genome-scale metabolic model of an organism or community that the file does not name: 6 reactions and 4 genes.

1. Ethanol:NADP+ oxidoreductase, EC 1.1.1.2
   NADP + Ethanol ⇌ H+ + NADPH + Acetaldehyde  (cytosol)
   Genes: QNRV01000037_1_5

2. Glycerol:NADP+ oxidoreductase, EC 1.1.1.21
   NADP + Glycerol ⇌ H+ + NADPH + D-Glyceraldehyde  (cytosol)
   Genes: QNRV01000016_1_46 or QNRV01000022_1_28 or QNRV01000037_1_5

3. (R)-Mevalonate:NADP+ oxidoreductase, EC 1.1.1.2
   NADPH + Mevaldate → NADP + Mevalonic acid  (cytosol)
   Genes: QNRV01000037_1_5

4. D-Xylonate hydro-lyase, EC 4.2.1.82
   D-Xylonate → H2O + 2-Dehydro-3-deoxy-D-xylonate  (cytosol)
   Genes: QNRV01000016_1_16

5. indole-3-ethanol:NADP+ oxidoreductase, EC 1.1.1.2
   NADP + Tryptophol ⇌ H+ + NADPH + Indoleacetaldehyde  (cytosol)
   Genes: QNRV01000037_1_5

6. 6-Hydroxyhexanoate:NADP+ oxidoreductase, EC 1.1.1.2
   NADP + 6-Hydroxyhexanoate ⇌ H+ + NADPH + 6-Oxohexanoate  (cytosol)
   Genes: QNRV01000037_1_5

Subsystem: ethylene glycol biosynthesis (engineered)